Organism: Mus musculus
Category: Metabolic
Propagated by homology from PW024917

## Summary
A triglyceride (TG, triacylglycerol, TAG, or triacylglyceride) is an ester derived from glycerol and three fatty acids. Triglycerides are the main constituents of body fat in humans and other animals, as well as vegetable fat. They are also present in the blood to enable the bidirectional transference of adipose fat and blood glucose from the liver, and are a major component of human skin oils. (Wikipedia) De novo biosynthesis of triglycerides is also known as the phosphatidic acid pathway, and it is mainly associated with the liver and adipose tissue. All membrane-localized enzymes are coloured dark green in the image. First, dihydroxyacetone phosphate (or glycerone phosphate) from glycolysis is used by the cytosolic enzyme glycerol-3-phosphate dehydrogenase [NAD(+)] to synthesize sn-glycerol 3-phosphate. Second, the mitochondrial outer membrane enzyme glycerol-3-phosphate acyltransferase esterifies an acyl-group to the sn-1 position of sn-glycerol 3-phosphate to form 1-acyl-sn-glycerol 3-phosphate (lysophosphatidic acid or LPA). The next three steps are localized to the endoplasmic reticulum membrane. The enzyme 1-acyl-sn-glycerol-3-phosphate acyltransferase converts LPA into phosphatidic acid (1,2-diacyl-sn-glycerol 3-phosphate) by esterifying an acyl-group to the sn-2 position of the glycerol backbone. Next, magnesium-dependent phosphatidate phosphatase catalyzes the conversion of phosphatidic acid into diacylglycerol. Last, the enzyme diacylglycerol O-acyltransferase synthesizes triacylglycerol from diacylglycerol and a fatty acyl-CoA.

## Reactions among these elements
1. Dihydroxyacetone phosphate + NADH => Glycerol 3-phosphate + NAD; catalysed by Glycerol-3-phosphate dehydrogenase [NAD(+)], cytoplasmic (Gpd1)
2. Nervonoyl-CoA + Glycerol 3-phosphate => Coenzyme A + LysoPA(24:1(15Z)/0:0); catalysed by Glycerol-3-phosphate acyltransferase (Gpam)
3. LysoPA(24:1(15Z)/0:0) + Osbondoyl-CoA => Coenzyme A + PA(24:1(15Z)/22:5(4Z,7Z,10Z,13Z,16Z)); catalysed by 1-Acyl-sn-glycerol-3-phosphate acyltransferase
4. PA(24:1(15Z)/22:5(4Z,7Z,10Z,13Z,16Z)) + Water => DG(24:1(15Z)/22:5(4Z,7Z,10Z,13Z,16Z)/0:0) + Phosphate; catalysed by Phosphatidate phosphatase
5. DG(24:1(15Z)/22:5(4Z,7Z,10Z,13Z,16Z)/0:0) + Adrenoyl-CoA => TG(24:1(15Z)/22:5(4Z,7Z,10Z,13Z,16Z)/22:4(7Z,10Z,13Z,16Z)) + Coenzyme A; catalysed by Diacylglycerol O-acyltransferase

## Proteins
Glycerol-3-phosphate dehydrogenase [NAD(+)], cytoplasmic (Gpd1, P13707); Glycerol-3-phosphate dehydrogenase [NAD(+)], cytoplasmic (Gpd1, Q5DTS5); Glycerol-3-phosphate acyltransferase; 1-acyl-sn-glycerol-3-phosphate acyltransferase

## Genes in the diagram
Gpam, Agpat1, Lpin1, Dgat1

## Metabolites
Adrenoyl-CoA; Coenzyme A; DG(24:1(15Z)/22:5(4Z,7Z,10Z,13Z,16Z)/0:0); Dihydroxyacetone phosphate; Glycerol 3-phosphate; Hydrogen Ion; LysoPA(24:1(15Z)/0:0); NAD; NADH; Nervonoyl-CoA; Osbondoyl-CoA; PA(24:1(15Z)/22:5(4Z,7Z,10Z,13Z,16Z)); Phosphate; TG(24:1(15Z)/22:5(4Z,7Z,10Z,13Z,16Z)/22:4(7Z,10Z,13Z,16Z)); Water

Pathway: De Novo Triacylglycerol Biosynthesis TG(24:1(15Z)/22:5(4Z,7Z,10Z,13Z,16Z)/22:4(7Z,10Z,13Z,16Z)) (PW139043)